One subsystem of Alcanivorax-pacificus (paromita98/RECONSTRUCTION-OF-GENOME-SCALE-METABOLIC-MODEL), a genome-scale metabolic model of Isoalcanivorax pacificus: 19 reactions and 2 genes.

1. Ethanol:NAD+ oxidoreductase, EC 1.1.1.1
   NAD + Ethanol ⇌ H+ + NADH + Acetaldehyde  (cytosol)
   KEGG R00754; MetaNetX MNXR95725

2. acetaldehyde:NAD+ oxidoreductase (CoA-acetylating), EC 1.2.1.10
   NAD + CoA + Acetaldehyde ⇌ H+ + NADH + Acetyl-CoA  (cytosol)
   Genes: NZ_CP004387_1_1558581_1559489 or NZ_CP004387_1_3024829_3025746
   KEGG R00228; MetaNetX MNXR95210

3. Glycerol:NAD+ oxidoreductase, EC 1.1.1.1
   NAD + Glycerol ⇌ H+ + NADH + D-Glyceraldehyde  (cytosol)
   KEGG R01036; MetaNetX MNXR95709

4. butanal:NAD+ oxidoreductase (CoA-acylating), EC 1.2.1.10
   NAD + CoA + Butanal ⇌ H+ + NADH + Butyryl-CoA  (cytosol)
   Genes: NZ_CP004387_1_1558581_1559489 or NZ_CP004387_1_3024829_3025746
   KEGG R01172; MetaNetX MNXR96320

5. Retinol:NAD+ oxidoreductase, EC 1.1.1.1
   NAD + Retinol ⇌ H+ + Retinal + NADH  (cytosol)
   KEGG R02124; MetaNetX MNXR103439

6. Propane-1,3-diol:NAD+ 1-oxidoreductase, EC 1.1.1.1
   H+ + NADH + Propanal ⇌ NAD + Optal  (cytosol)
   KEGG R02377; MetaNetX MNXR95727

7. Phenylethylalcohol:NAD+ oxidoreductase, EC 1.1.1.1
   NAD + 2-phenylethanol ⇌ H+ + NADH + alpha-Tolualdehyde  (cytosol)
   KEGG R02611; MetaNetX MNXR95722

8. 4-Hydroxyphenylethanol:NAD+ oxidoreductase, EC 1.1.1.1
   NAD + Tyrosol ⇌ H+ + NADH + 4-Hydroxyphenylacetaldehyde  (cytosol)
   KEGG R04304; MetaNetX MNXR108795

9. rxn03282, EC 1.1.1.1
   NAD + 5beta-Cholestane-3alpha,7alpha,26-triol ⇌ H+ + NADH + 3alpha,7alpha-Dihydroxy-5beta-cholestan-26-al  (cytosol)
   KEGG R04805; MetaNetX MNXR109129

10. 3,4-Dihydroxyphenylethyleneglycol:NAD+ oxidoreductase, EC 1.1.1.1
   NAD + 3,4-Dihydroxyphenylethyleneglycol ⇌ H+ + NADH + 3,4-Dihydroxymandelaldehyde  (cytosol)
   KEGG R04880; MetaNetX MNXR94833

11. 3-Methylbutanol:NAD(P) oxidoreductase, EC 1.1.1.1
   NAD + Isoamyl alcohol ⇌ H+ + NADH + 3-Methylbutanal  (cytosol)
   MetaNetX MNXR95720

12. 1-hydroxymethylnaphthalene:NAD+ oxidoreductase, EC 1.1.1.1
   NAD + 1-Naphthalenemethanol ⇌ H+ + NADH + 1-Naphthaldehyde  (cytosol)
   KEGG R06917; MetaNetX MNXR110642

13. (2-naphthyl)methanol:NAD+ oxidoreductase, EC 1.1.1.1
   NAD + (2-Naphthyl)methanol ⇌ H+ + NADH + 2-Naphthaldehyde  (cytosol)
   KEGG R06927; MetaNetX MNXR110652

14. Trichloroethanol:NAD+ oxidoreductase, EC 1.1.1.1
   H+ + NADH + Chloral hydrate → H2O + NAD + Trichloroethanol  (cytosol)
   KEGG R07105; MetaNetX MNXR110813

15. alcophosphamide:NAD+ oxidoreductase, EC 1.1.1.1
   H+ + NADH + Aldophosphamide ⇌ NAD + Alcophosphamide  (cytosol)
   KEGG R08281; MetaNetX MNXR111836

16. 2-phenyl-1,3-propanediol monocarbamate:NAD+ oxidoreductase, EC 1.1.1.1
   NAD + 2-Phenyl-1,3-propanediol monocarbamate ⇌ H+ + NADH + 3-Carbamoyl-2-phenylpropionaldehyde  (cytosol)
   KEGG R08306; MetaNetX MNXR111858

17. 4-hydroxy-5-phenyltetrahydro-1,3-oxazin-2-one:NAD+ oxidoreductase, EC 1.1.1.1
   NAD + 4-Hydroxy-5-phenyltetrahydro-1,3-oxazin-2-one ⇌ H+ + NADH + 5-Phenyl-1,3-oxazinane-2,4-dione  (cytosol)
   KEGG R08310; MetaNetX MNXR111862

18. trans-3-Chloro-2-propene-1-ol:NAD+ oxidoreductase, EC 1.1.1.1
   NAD + trans-3-Chloro-2-propene-1-ol ⇌ H+ + NADH + 3-Chloroallyl aldehyde  (cytosol)
   KEGG R05233; MetaNetX MNXR109409

19. cis-3-Chloro-2-propene-1-ol:NAD+ oxidoreductase, EC 1.1.1.1
   NAD + cis-3-Chloro-2-propene-1-ol ⇌ H+ + NADH + cis-3-Chloroallyl aldehyde  (cytosol)
   KEGG R05234; MetaNetX MNXR109410

Subsystem: ethanol degradation I